One subsystem of AGORA2 Enterococcus faecalis TX2141, a genome-scale metabolic model of Enterococcus faecalis TX2141, version 2.01: 25 reactions and 13 genes.

1. Chorismate pyruvate lyase, EC 4.1.3.40
   chorismate => 4-hydroxybenzoate + Pyruvate  (cytosol)

2. Hydroxybenzoate octaprenyltransferase, EC 2.5.1.39
   4-hydroxybenzoate + all-trans-Octaprenyl diphosphate => 3-Octaprenyl-4-hydroxybenzoate + Diphosphate  (cytosol)

3. Octaprenyl-hydroxybenzoate decarboxylase, EC 4.1.1.-
   3-Octaprenyl-4-hydroxybenzoate + H+ => 2-Octaprenylphenol + CO2  (cytosol)
   Genes: WP_002388895.1

4. 2-Octaprenylphenol hydroxylase (anaerobic)
   2-Octaprenylphenol + 2 ATP + 3 H2O + NAD+ => 2-Octaprenyl-6-hydroxyphenol + 2 ADP + 3 H+ + NADH + 2 phosphate  (cytosol)

5. 2-octaprenyl-6-hydroxyphenol methylase, EC 2.1.1.222, 2.1.1.64
   2-Octaprenyl-6-hydroxyphenol + S-Adenosyl-L-methionine => 2-Octaprenyl-6-methoxyphenol + S-Adenosyl-L-homocysteine + H+  (cytosol)

6. 2-octaprenyl-6-methoxyphenol hydroxylase (anaerobic), EC 1.14.13.-
   2-Octaprenyl-6-methoxyphenol + 2 ATP + 3 H2O + NAD+ => 2-Octaprenyl-6-methoxy-1,4-benzoquinol + 2 ADP + 3 H+ + NADH + 2 phosphate  (cytosol)

7. 2-Octaprenyl-6-methoxy-benzoquinol methylase, EC 2.1.1.201
   2-Octaprenyl-6-methoxy-1,4-benzoquinol + S-Adenosyl-L-methionine => 2-Octaprenyl-3-methyl-6-methoxy- 1,4-benzoquinol + S-Adenosyl-L-homocysteine + H+  (cytosol)

8. 2-Octaprenyl-3-methyl-6-methoxy-1,4-benzoquinol hydroxylase (anaerobic), EC 1.14.13.-
   2-Octaprenyl-3-methyl-6-methoxy- 1,4-benzoquinol + 2 ATP + 3 H2O + NAD+ => 2-Octaprenyl-3-methyl-5-hydroxy-6-methoxy-1,4-benzoquinol + 2 ADP + 3 H+ + NADH + 2 phosphate  (cytosol)

9. 3-Dimethylubiquinonol 3-methyltransferase, EC 2.1.1.64
   2-Octaprenyl-3-methyl-5-hydroxy-6-methoxy-1,4-benzoquinol + S-Adenosyl-L-methionine => S-Adenosyl-L-homocysteine + H+ + Ubiquinol-8  (cytosol)

10. S-adenosylmethione,2-demthylmenaquinone methyltransferase (menaquinone 7)
   S-Adenosyl-L-homocysteine + Menaquinol 7 + NADP+ => 2-Demethylmenaquinone 7 + S-Adenosyl-L-methionine + NADPH  (cytosol)

11. 1,4-dihydroxy-2-naphthoate polyprenyltransferase, EC 2.5.1.74
   2-Demethylmenaquinone 7 + CO2 + NADH + Diphosphate => 1,4-Dihydroxy-2-naphthoate + all-trans-Heptaprenyl diphosphate + NAD+  (cytosol)

12. 1,4-dihydroxy-2-naphthoate octaprenyltransferase (EC 2.5.1.74)
   1,4-Dihydroxy-2-naphthoate + Phytyl diphosphate <=> CO2 + Demethylphylloquinone + H+ + Diphosphate  (cytosol)
   Genes: WP_002360016.1

13. 1,4-dihydroxy-2-naphthoate octaprenyltransferase
   1,4-Dihydroxy-2-naphthoate + all-trans-Octaprenyl diphosphate => 2-Demethylmenaquinone 8 + CO2 + H+ + Diphosphate  (cytosol)
   Genes: 749492.3.2014.peg or 749492.3.2703.peg

14. S-adenosylmethione:2-demthylmenaquinone methyltransferase (menaquinone 8)
   2-Demethylmenaquinone 8 + S-Adenosyl-L-methionine <=> S-Adenosyl-L-homocysteine + H+ + Menaquinone 8  (cytosol)

15. 1,4-dihydroxy-2-naphthoate octaprenyltransferase, EC 2.5.1.74
   1,4-Dihydroxy-2-naphthoate + H+ + all-trans-Octaprenyl diphosphate => 2-Demethylmenaquinol 8 + CO2 + Diphosphate  (cytosol)
   Genes: WP_002360016.1

16. S-adenosylmethione:2-demthylmenaquinole methyltransferase (menaquinone 8), EC 2.1.1.163
   2-Demethylmenaquinol 8 + S-Adenosyl-L-methionine => S-Adenosyl-L-homocysteine + H+ + Menaquinol 8  (cytosol)

17. 2 succinyl 6 hydroxy 2 4 cyclohexadiene 1 carboxylate synthase, EC 4.2.99.20, 2.2.1.9
   2-Oxoglutarate + H+ + Isochorismate <=> 2-Succinyl-6-hydroxy-2,4-cyclohexadiene-1-carboxylate + CO2 + Pyruvate  (cytosol)

18. O-succinylbenzoate-CoA synthase, EC 4.2.1.-
   2-Succinyl-6-hydroxy-2,4-cyclohexadiene-1-carboxylate => H2O + o-Succinylbenzoate  (cytosol)
   Genes: 749492.3.970.peg or 749492.3.2149.peg

19. o-succinylbenzoate-CoA ligase, EC 6.2.1.26
   ATP + CoA + o-Succinylbenzoate => AMP + Diphosphate + O-Succinylbenzoyl-CoA  (cytosol)
   Genes: 749492.3.2153.peg

20. 1,4-dihydroxy-2-naphthoyl-CoA synthase
   H+ + O-Succinylbenzoyl-CoA => 1,4-Dihydroxy-2-naphthoyl-CoA + H2O  (cytosol)
   Genes: HMPREF9495_RS14495

21. 1,4-dihydroxy-2-naphthoyl-CoA hydrolase
   1,4-Dihydroxy-2-naphthoyl-CoA + H2O => CoA + 1,4-Dihydroxy-2-naphthoate + H+  (cytosol)
   Genes: 749492.3.2155.peg

22. naphthoate synthase, EC 4.1.3.36
   O-Succinylbenzoyl-CoA => CoA + 1,4-Dihydroxy-2-naphthoate  (cytosol)
   Genes: 749492.3.2154.peg

23. isochorismate synthase, EC 5.4.99.6
   chorismate <=> Isochorismate  (cytosol)
   Genes: 749492.3.2152.peg

24. 2-succinyl-5-enolpyruvyl-6-hydroxy-3-cyclohexene-1-carboxylic-acid synthase, EC 2.2.1.9
   2-Oxoglutarate + H+ + Isochorismate => 2-Succinyl-5-enolpyruvyl-6-hydroxy-3-cyclohexene-1-carboxylate + CO2  (cytosol)
   Genes: 749492.3.2151.peg

25. 2-succinyl-6-hydroxy-2,4-cyclohexadiene-1-carboxylate synthase, EC 4.2.99.20
   2-Succinyl-5-enolpyruvyl-6-hydroxy-3-cyclohexene-1-carboxylate => 2-Succinyl-6-hydroxy-2,4-cyclohexadiene-1-carboxylate + Pyruvate  (cytosol)
   Genes: 749492.3.2150.peg

Subsystem: Ubiquinone and other terpenoid-quinone biosynthesis